# Biosynthesis of amino acids - Agromyces aureus
KEGG pathway agy01230
Organism: Agromyces aureus (Prokaryotes > Bacteria > Actinomycetota > Agromyces)
Genes are placed on KEGG's reference pathway by orthology. The organism may not use every step.
Class: Pathway map

[Valine/isoleucine biosynthesis, pyruvate => valine / 2-oxobutanoate => isoleucine (module M00019, complete in this genome)]
(1) Pyruvate => (S)-2-Acetolactate. (S)-2-Acetolactate + CO2 <=> 2 Pyruvate (R00226, EC 2.2.1.6). Catalysed by acetolactate synthase I/II/III large subunit: ATC03_08035, ATC03_14620; acetolactate synthase I/III small subunit: ATC03_08040.
(2) (S)-2-Acetolactate <=> 3-Hydroxy-3-methyl-2-oxobutanoic acid (R05071, EC 1.1.1.86). Catalysed by ketol-acid reductoisomerase: ATC03_08045.
(3) 3-Hydroxy-3-methyl-2-oxobutanoic acid => (R)-2,3-Dihydroxy-3-methylbutanoate. (R)-2,3-Dihydroxy-3-methylbutanoate + NADP+ <=> 3-Hydroxy-3-methyl-2-oxobutanoic acid + NADPH + H+ (R04440, EC 1.1.1.86). Catalysed by ketol-acid reductoisomerase: ATC03_08045.
  Alternative to steps 2-3: (S)-2-Acetolactate => (R)-2,3-Dihydroxy-3-methylbutanoate. (R)-2,3-Dihydroxy-3-methylbutanoate + NADP+ <=> (S)-2-Acetolactate + NADPH + H+ (R04439, EC 1.1.1.86). Catalysed by ketol-acid reductoisomerase: ATC03_08045.
(4) (R)-2,3-Dihydroxy-3-methylbutanoate => 3-Methyl-2-oxobutanoic acid. (R)-2,3-Dihydroxy-3-methylbutanoate <=> 3-Methyl-2-oxobutanoic acid + H2O (R04441, EC 4.2.1.9). Catalysed by dihydroxy-acid dehydratase: ATC03_08030.
(5) 3-Methyl-2-oxobutanoic acid <=> L-Valine. L-Valine + 2-Oxoglutarate <=> 3-Methyl-2-oxobutanoic acid + L-Glutamate (R01214, EC 2.6.1.42). Catalysed by branched-chain amino acid aminotransferase: ATC03_08120.
(6) New starting compound: 2-Oxobutanoate => (S)-2-Aceto-2-hydroxybutanoate. Pyruvate + 2-Oxobutanoate <=> (S)-2-Aceto-2-hydroxybutanoate + CO2 (R08648, EC 2.2.1.6). Catalysed by acetolactate synthase I/II/III large subunit: ATC03_08035, ATC03_14620; acetolactate synthase I/III small subunit: ATC03_08040.
(7) (S)-2-Aceto-2-hydroxybutanoate <=> (R)-3-Hydroxy-3-methyl-2-oxopentanoate (R05069, EC 1.1.1.86). Catalysed by ketol-acid reductoisomerase: ATC03_08045.
(8) (R)-3-Hydroxy-3-methyl-2-oxopentanoate => (R)-2,3-Dihydroxy-3-methylpentanoate. (R)-2,3-Dihydroxy-3-methylpentanoate + NADP+ <=> (R)-3-Hydroxy-3-methyl-2-oxopentanoate + NADPH + H+ (R05068, EC 1.1.1.86). Catalysed by ketol-acid reductoisomerase: ATC03_08045.
(9) (R)-2,3-Dihydroxy-3-methylpentanoate => (S)-3-Methyl-2-oxopentanoic acid. (R)-2,3-Dihydroxy-3-methylpentanoate <=> (S)-3-Methyl-2-oxopentanoic acid + H2O (R05070, EC 4.2.1.9). Catalysed by dihydroxy-acid dehydratase: ATC03_08030.
(10) (S)-3-Methyl-2-oxopentanoic acid <=> L-Isoleucine. L-Isoleucine + 2-Oxoglutarate <=> (S)-3-Methyl-2-oxopentanoic acid + L-Glutamate (R02199, EC 2.6.1.42). Catalysed by branched-chain amino acid aminotransferase: ATC03_08120.

[Lysine biosynthesis, succinyl-DAP pathway, aspartate => lysine (module M00016, complete in this genome)]
(1) L-Aspartate => 4-Phospho-L-aspartate. ATP + L-Aspartate <=> ADP + 4-Phospho-L-aspartate (R00480, EC 2.7.2.4). Catalysed by aspartate kinase: ATC03_05420.
(2) 4-Phospho-L-aspartate => L-Aspartate 4-semialdehyde. L-Aspartate 4-semialdehyde + Orthophosphate + NADP+ <=> 4-Phospho-L-aspartate + NADPH + H+ (R02291, EC 1.2.1.11). Catalysed by aspartate-semialdehyde dehydrogenase: ATC03_05425.
(3) L-Aspartate 4-semialdehyde => (2S,4S)-4-Hydroxy-2,3,4,5-tetrahydrodipicolinate. L-Aspartate 4-semialdehyde + Pyruvate <=> (2S,4S)-4-Hydroxy-2,3,4,5-tetrahydrodipicolinate + H2O (R10147, EC 4.3.3.7). Catalysed by 4-hydroxy-tetrahydrodipicolinate synthase: ATC03_12715.
(4) (2S,4S)-4-Hydroxy-2,3,4,5-tetrahydrodipicolinate => 2,3,4,5-Tetrahydrodipicolinate. 2,3,4,5-Tetrahydrodipicolinate + NAD+ + H2O <=> (2S,4S)-4-Hydroxy-2,3,4,5-tetrahydrodipicolinate + NADH + H+ (R04198, EC 1.17.1.8). Catalysed by 4-hydroxy-tetrahydrodipicolinate reductase: ATC03_12760. Alternatively: 2,3,4,5-Tetrahydrodipicolinate + NADP+ + H2O <=> (2S,4S)-4-Hydroxy-2,3,4,5-tetrahydrodipicolinate + NADPH + H+ (R04199, EC 1.17.1.8). Catalysed by 4-hydroxy-tetrahydrodipicolinate reductase: ATC03_12760.
(5) 2,3,4,5-Tetrahydrodipicolinate => N-Succinyl-2-L-amino-6-oxoheptanedioate. Succinyl-CoA + 2,3,4,5-Tetrahydrodipicolinate + H2O <=> CoA + N-Succinyl-2-L-amino-6-oxoheptanedioate (R04365, EC 2.3.1.117). Catalysed by 2,3,4,5-tetrahydropyridine-2,6-dicarboxylate N-succinyltransferase: ATC03_07385.
(6) N-Succinyl-2-L-amino-6-oxoheptanedioate => N-Succinyl-LL-2,6-diaminoheptanedioate. N-Succinyl-LL-2,6-diaminoheptanedioate + 2-Oxoglutarate <=> N-Succinyl-2-L-amino-6-oxoheptanedioate + L-Glutamate (R04475, EC 2.6.1.17). Catalysed by acetylornithine/N-succinyldiaminopimelate aminotransferase: ATC03_12455; N-succinyldiaminopimelate aminotransferase: ATC03_07610.
(7) N-Succinyl-LL-2,6-diaminoheptanedioate => LL-2,6-Diaminoheptanedioate. N-Succinyl-LL-2,6-diaminoheptanedioate + H2O <=> Succinate + LL-2,6-Diaminoheptanedioate (R02734, EC 3.5.1.18). Catalysed by succinyl-diaminopimelate desuccinylase: ATC03_07390.
(8) LL-2,6-Diaminoheptanedioate <=> meso-2,6-Diaminoheptanedioate (R02735, EC 5.1.1.7). Catalysed by diaminopimelate epimerase: ATC03_12640.
(9) meso-2,6-Diaminoheptanedioate => L-Lysine. meso-2,6-Diaminoheptanedioate <=> L-Lysine + CO2 (R00451, EC 4.1.1.20). Catalysed by diaminopimelate decarboxylase: ATC03_13620.

[Methionine biosynthesis, aspartate => homoserine => methionine (module M00017, complete in this genome)]
(1) L-Aspartate => 4-Phospho-L-aspartate. Reaction R00480 (ATC03_05420), as in step 1 of module M00016.
(2) 4-Phospho-L-aspartate => L-Aspartate 4-semialdehyde. Reaction R02291 (ATC03_05425), as in step 2 of module M00016.
(3) L-Aspartate 4-semialdehyde => L-Homoserine. L-Homoserine + NAD+ <=> L-Aspartate 4-semialdehyde + NADH + H+ (R01773, EC 1.1.1.3). Catalysed by homoserine dehydrogenase: ATC03_13615. Alternatively: L-Homoserine + NADP+ <=> L-Aspartate 4-semialdehyde + NADPH + H+ (R01775, EC 1.1.1.3). Catalysed by homoserine dehydrogenase: ATC03_13615.
(4) L-Homoserine => O-Succinyl-L-homoserine. Succinyl-CoA + L-Homoserine <=> CoA + O-Succinyl-L-homoserine (R01777, EC 2.3.1.46). Catalysed by homoserine O-acetyltransferase/O-succinyltransferase: ATC03_13760.
(5) O-Succinyl-L-homoserine => L-Cystathionine. O-Succinyl-L-homoserine + L-Cysteine <=> L-Cystathionine + Succinate (R03260, EC 2.5.1.48). Catalysed by cystathionine gamma-synthase: ATC03_03385, ATC03_04900.
(6) From the product of step 3: L-Homoserine => O-Phospho-L-homoserine. ATP + L-Homoserine <=> ADP + O-Phospho-L-homoserine (R01771, EC 2.7.1.39). Catalysed by homoserine kinase: ATC03_13605.
(7) O-Phospho-L-homoserine => L-Cystathionine. Reaction R13363. No gene is listed for this step.
(8) L-Cystathionine => L-Homocysteine. L-Cystathionine + H2O <=> L-Homocysteine + Ammonia + Pyruvate (R01286, EC 4.4.1.13). Catalysed by cysteine-S-conjugate beta-lyase: ATC03_15045.
(9) L-Homocysteine => L-Methionine. 5-Methyltetrahydrofolate + L-Homocysteine <=> Tetrahydrofolate + L-Methionine (R00946, EC 2.1.1.13). Catalysed by 5-methyltetrahydrofolate--homocysteine methyltransferase: ATC03_01715. Alternatively: 5-Methyltetrahydropteroyltri-L-glutamate + L-Homocysteine <=> Tetrahydropteroyltri-L-glutamate + L-Methionine (R04405, EC 2.1.1.14). Catalysed by 5-methyltetrahydropteroyltriglutamate--homocysteine methyltransferase: ATC03_12620.

[Histidine biosynthesis, PRPP => histidine (module M00026, complete in this genome)]
(1) 5-Phospho-alpha-D-ribose 1-diphosphate => 1-(5-Phospho-D-ribosyl)-ATP. 1-(5-Phospho-D-ribosyl)-ATP + Diphosphate <=> ATP + 5-Phospho-alpha-D-ribose 1-diphosphate (R01071, EC 2.4.2.17). Catalysed by ATP phosphoribosyltransferase: ATC03_09570.
(2) 1-(5-Phospho-D-ribosyl)-ATP => Phosphoribosyl-AMP. 1-(5-Phospho-D-ribosyl)-ATP + H2O <=> Phosphoribosyl-AMP + Diphosphate (R04035, EC 3.6.1.31). Catalysed by phosphoribosyl-ATP pyrophosphohydrolase: hisE (ATC03_09565).
(3) Phosphoribosyl-AMP => 5-(5-Phospho-D-ribosylaminoformimino)-1-(5-phosphoribosyl)-imidazole-4-carboxamide. Phosphoribosyl-AMP + H2O <=> 5-(5-Phospho-D-ribosylaminoformimino)-1-(5-phosphoribosyl)-imidazole-4-carboxamide (R04037, EC 3.5.4.19). Catalysed by phosphoribosyl-AMP cyclohydrolase: ATC03_09580.
(4) 5-(5-Phospho-D-ribosylaminoformimino)-1-(5-phosphoribosyl)-imidazole-4-carboxamide <=> N-(5'-Phospho-D-1'-ribulosylformimino)-5-amino-1-(5''-phospho-D-ribosyl)-4-imidazolecarboxamide (R04640, EC 5.3.1.16). Catalysed by phosphoribosyl isomerase A: ATC03_12585.
(5) N-(5'-Phospho-D-1'-ribulosylformimino)-5-amino-1-(5''-phospho-D-ribosyl)-4-imidazolecarboxamide => D-erythro-1-(Imidazol-4-yl)glycerol 3-phosphate. N-(5'-Phospho-D-1'-ribulosylformimino)-5-amino-1-(5''-phospho-D-ribosyl)-4-imidazolecarboxamide + L-Glutamine <=> D-erythro-1-(Imidazol-4-yl)glycerol 3-phosphate + 1-(5'-Phosphoribosyl)-5-amino-4-imidazolecarboxamide + L-Glutamate (R04558, EC 4.3.2.10). Catalysed by imidazole glycerol-phosphate synthase subunit HisF: ATC03_09575; imidazole glycerol-phosphate synthase subunit HisH: ATC03_12590.
(6) D-erythro-1-(Imidazol-4-yl)glycerol 3-phosphate => 3-(Imidazol-4-yl)-2-oxopropyl phosphate. D-erythro-1-(Imidazol-4-yl)glycerol 3-phosphate <=> 3-(Imidazol-4-yl)-2-oxopropyl phosphate + H2O (R03457, EC 4.2.1.19). Catalysed by imidazoleglycerol-phosphate dehydratase: ATC03_12595.
(7) 3-(Imidazol-4-yl)-2-oxopropyl phosphate => L-Histidinol phosphate. L-Histidinol phosphate + 2-Oxoglutarate <=> 3-(Imidazol-4-yl)-2-oxopropyl phosphate + L-Glutamate (R03243, EC 2.6.1.9). Catalysed by histidinol-phosphate aminotransferase: ATC03_12600, ATC03_19415.
(8) L-Histidinol phosphate => L-Histidinol. L-Histidinol phosphate + H2O <=> L-Histidinol + Orthophosphate (R03013, EC 3.1.3.15). Catalysed by histidinol-phosphatase: ATC03_07900.
(9) L-Histidinol => L-Histidinal. L-Histidinol + NAD+ <=> L-Histidinal + NADH + H+ (R03012, EC 1.1.1.23). Catalysed by histidinol dehydrogenase: ATC03_11490.
(10) L-Histidinal => L-Histidine. L-Histidinal + H2O + NAD+ <=> L-Histidine + NADH + H+ (R01163, EC 1.1.1.23). Catalysed by histidinol dehydrogenase: ATC03_11490.

[Glycolysis, core module involving three-carbon compounds (module M00002, complete in this genome)]
(1) Glycerone phosphate <=> D-Glyceraldehyde 3-phosphate. D-Glyceraldehyde 3-phosphate <=> Glycerone phosphate (R01015, EC 5.3.1.1). Catalysed by triosephosphate isomerase (TIM): ATC03_09710.
(2) D-Glyceraldehyde 3-phosphate <=> 3-Phospho-D-glyceroyl phosphate. D-Glyceraldehyde 3-phosphate + Orthophosphate + NAD+ <=> 3-Phospho-D-glyceroyl phosphate + NADH + H+ (R01061, EC 1.2.1.12). Catalysed by glyceraldehyde 3-phosphate dehydrogenase (phosphorylating): ATC03_09700, ATC03_14590, ATC03_16880.
(3) 3-Phospho-D-glyceroyl phosphate <=> 3-Phospho-D-glycerate. ATP + 3-Phospho-D-glycerate <=> ADP + 3-Phospho-D-glyceroyl phosphate (R01512, EC 2.7.2.3). Catalysed by phosphoglycerate kinase: pgk (ATC03_09705).
(4) 3-Phospho-D-glycerate <=> 2-Phospho-D-glycerate. 2-Phospho-D-glycerate <=> 3-Phospho-D-glycerate (R01518, EC 5.4.2.11). Catalysed by 2,3-bisphosphoglycerate-dependent phosphoglycerate mutase: ATC03_06200.
(5) 2-Phospho-D-glycerate <=> Phosphoenolpyruvate. 2-Phospho-D-glycerate <=> Phosphoenolpyruvate + H2O (R00658, EC 4.2.1.11). Catalysed by enolase 1/2/3: eno (ATC03_06910).
(6) Phosphoenolpyruvate => Pyruvate. ATP + Pyruvate <=> ADP + Phosphoenolpyruvate (R00200, EC 2.7.1.40). Catalysed by pyruvate kinase: ATC03_09630.

[Ornithine biosynthesis, glutamate => ornithine (module M00028, complete in this genome)]
(1) L-Glutamate => N-Acetyl-L-glutamate. Acetyl-CoA + L-Glutamate <=> CoA + N-Acetyl-L-glutamate (R00259, EC 2.3.1.1). Catalysed by amino-acid N-acetyltransferase: ATC03_15750; glutamate N-acetyltransferase / amino-acid N-acetyltransferase: ATC03_12465.
(2) N-Acetyl-L-glutamate => N-Acetyl-L-glutamate 5-phosphate. ATP + N-Acetyl-L-glutamate <=> ADP + N-Acetyl-L-glutamate 5-phosphate (R02649, EC 2.7.2.8). Catalysed by acetylglutamate kinase: ATC03_12460.
(3) N-Acetyl-L-glutamate 5-phosphate => N-Acetyl-L-glutamate 5-semialdehyde. N-Acetyl-L-glutamate 5-semialdehyde + Orthophosphate + NADP+ <=> N-Acetyl-L-glutamate 5-phosphate + NADPH + H+ (R03443, EC 1.2.1.38). Catalysed by N-acetyl-gamma-glutamyl-phosphate reductase: ATC03_12470.
(4) N-Acetyl-L-glutamate 5-semialdehyde => N-Acetylornithine. N-Acetylornithine + 2-Oxoglutarate <=> N-Acetyl-L-glutamate 5-semialdehyde + L-Glutamate (R02283, EC 2.6.1.11). Catalysed by acetylornithine/N-succinyldiaminopimelate aminotransferase: ATC03_12455.
(5) N-Acetylornithine => L-Ornithine. N-Acetylornithine + L-Glutamate <=> L-Ornithine + N-Acetyl-L-glutamate (R02282, EC 2.3.1.35). Catalysed by glutamate N-acetyltransferase / amino-acid N-acetyltransferase: ATC03_12465.

[Pentose phosphate pathway, non-oxidative phase, fructose-6P => ribose-5P (module M00007, complete in this genome)]
(1) D-Fructose 6-phosphate + D-Glyceraldehyde 3-phosphate <=> D-Erythrose 4-phosphate + D-Xylulose 5-phosphate (R01067, EC 2.2.1.1). Catalysed by transketolase: ATC03_09750.
(2) D-Erythrose 4-phosphate + D-Fructose 6-phosphate <=> Sedoheptulose 7-phosphate + D-Glyceraldehyde 3-phosphate. Sedoheptulose 7-phosphate + D-Glyceraldehyde 3-phosphate <=> D-Erythrose 4-phosphate + D-Fructose 6-phosphate (R08575, EC 2.2.1.2). Catalysed by transaldolase: ATC03_09745.
(3) Sedoheptulose 7-phosphate + D-Glyceraldehyde 3-phosphate <=> D-Ribose 5-phosphate + D-Xylulose 5-phosphate (R01641, EC 2.2.1.1). Catalysed by transketolase: ATC03_09750.
(4) D-Xylulose 5-phosphate <=> D-Ribulose 5-phosphate. D-Ribulose 5-phosphate <=> D-Xylulose 5-phosphate (R01529, EC 5.1.3.1). Catalysed by ribulose-phosphate 3-epimerase: ATC03_09560.
(5) D-Ribulose 5-phosphate <=> D-Ribose 5-phosphate. D-Ribose 5-phosphate <=> D-Ribulose 5-phosphate (R01056, EC 5.3.1.6). Catalysed by ribose 5-phosphate isomerase B: ATC03_09120.

[Formaldehyde assimilation, ribulose monophosphate pathway (module M00345, complete in this genome)]
(1) D-Ribulose 5-phosphate + Formaldehyde <=> D-arabino-Hex-3-ulose 6-phosphate (R05338, EC 4.1.2.43). Catalysed by 3-hexulose-6-phosphate synthase: ATC03_10775.
(2) D-arabino-Hex-3-ulose 6-phosphate <=> D-Fructose 6-phosphate (R05339, EC 5.3.1.27). Catalysed by 6-phospho-3-hexuloisomerase: ATC03_10770.
(3) D-Fructose 6-phosphate <=> D-Fructose 1,6-bisphosphate. ATP + D-Fructose 6-phosphate <=> ADP + D-Fructose 1,6-bisphosphate (R00756, EC 2.7.1.11). Catalysed by ATP-dependent phosphofructokinase / diphosphate-dependent phosphofructokinase: ATC03_13170.
(4) D-Fructose 1,6-bisphosphate <=> D-Glyceraldehyde 3-phosphate. D-Fructose 1,6-bisphosphate <=> Glycerone phosphate + D-Glyceraldehyde 3-phosphate (R01068, EC 4.1.2.13). Catalysed by fructose-bisphosphate aldolase, class II: ATC03_05985, ATC03_07090.

[Serine biosynthesis, glycerate-3P => serine (module M00020, complete in this genome)]
(1) 3-Phospho-D-glycerate <=> 3-Phosphonooxypyruvate. 3-Phospho-D-glycerate + NAD+ <=> 3-Phosphonooxypyruvate + NADH + H+ (R01513, EC 1.1.1.95). Catalysed by D-3-phosphoglycerate dehydrogenase / 2-oxoglutarate reductase: ATC03_08095.
(2) 3-Phosphonooxypyruvate <=> O-Phospho-L-serine. O-Phospho-L-serine + 2-Oxoglutarate <=> 3-Phosphonooxypyruvate + L-Glutamate (R04173, EC 2.6.1.52). Catalysed by phosphoserine aminotransferase: ATC03_06365.
(3) O-Phospho-L-serine => L-Serine. O-Phospho-L-serine + H2O <=> L-Serine + Orthophosphate (R00582, EC 3.1.3.3). Catalysed by phosphoserine phosphatase: ATC03_09995.

[Citrate cycle, first carbon oxidation, oxaloacetate => 2-oxoglutarate (module M00010, complete in this genome)]
(1) Oxaloacetate + Acetyl-CoA => Citrate. Citrate + CoA <=> Acetyl-CoA + H2O + Oxaloacetate (R00351, EC 2.3.3.1, 2.3.3.5). Catalysed by citrate synthase: ATC03_07375; 2-methylcitrate synthase: ATC03_00855.
(2) Citrate => Isocitrate. Citrate <=> cis-Aconitate + H2O (R01325, EC 4.2.1.3). Catalysed by aconitate hydratase: acnA (ATC03_09235). Then: Isocitrate <=> cis-Aconitate + H2O (R01900, EC 4.2.1.3). Catalysed by aconitate hydratase: acnA. Alternatively: Citrate <=> Isocitrate (R01324, EC 4.2.1.3). Catalysed by aconitate hydratase: acnA.
(3) Isocitrate => 2-Oxoglutarate. Isocitrate + NADP+ <=> Oxalosuccinate + NADPH + H+ (R01899, EC 1.1.1.42). Catalysed by isocitrate dehydrogenase: ATC03_05910. Then: Oxalosuccinate <=> 2-Oxoglutarate + CO2 (R00268, EC 1.1.1.42). Catalysed by isocitrate dehydrogenase: ATC03_05910. Alternatively: Isocitrate + NADP+ <=> 2-Oxoglutarate + CO2 + NADPH + H+ (R00267, EC 1.1.1.42). Catalysed by isocitrate dehydrogenase: ATC03_05910.

[Proline biosynthesis, glutamate => proline (module M00015, complete in this genome)]
(1) L-Glutamate => L-Glutamyl 5-phosphate. ATP + L-Glutamate <=> ADP + L-Glutamyl 5-phosphate (R00239, EC 2.7.2.11). Catalysed by glutamate 5-kinase: ATC03_09895.
(2) L-Glutamyl 5-phosphate => L-Glutamate 5-semialdehyde. L-Glutamate 5-semialdehyde + Orthophosphate + NADP+ <=> L-Glutamyl 5-phosphate + NADPH + H+ (R03313, EC 1.2.1.41). Catalysed by glutamate-5-semialdehyde dehydrogenase: ATC03_09900.
(3) L-Glutamate 5-semialdehyde => (S)-1-Pyrroline-5-carboxylate. L-Glutamate 5-semialdehyde <=> (S)-1-Pyrroline-5-carboxylate + H2O (R03314). Non-enzymatic.
(4) (S)-1-Pyrroline-5-carboxylate => L-Proline. L-Proline + NADP+ <=> (S)-1-Pyrroline-5-carboxylate + NADPH + H+ (R01251, EC 1.5.1.2). Catalysed by pyrroline-5-carboxylate reductase: ATC03_01555.

[Cysteine biosynthesis, serine => cysteine (module M00021, complete in this genome)]
(1) L-Serine => O-Acetyl-L-serine. L-Serine + Acetyl-CoA <=> O-Acetyl-L-serine + CoA (R00586, EC 2.3.1.30). Catalysed by serine O-acetyltransferase: ATC03_13590.
(2) O-Acetyl-L-serine + Hydrogen sulfide => L-Cysteine. O-Acetyl-L-serine + Hydrogen sulfide <=> L-Cysteine + Acetate (R00897, EC 2.5.1.47). Catalysed by cysteine synthase: ATC03_13585.

[Shikimate pathway, phosphoenolpyruvate + erythrose-4P => chorismate (module M00022, partly present)]
(1) Phosphoenolpyruvate + D-Erythrose 4-phosphate => 2-Dehydro-3-deoxy-D-arabino-heptonate 7-phosphate. Phosphoenolpyruvate + D-Erythrose 4-phosphate + H2O <=> 2-Dehydro-3-deoxy-D-arabino-heptonate 7-phosphate + Orthophosphate (R01826, EC 2.5.1.54). Catalysed by 3-deoxy-7-phosphoheptulonate synthase: ATC03_11620.
(2) 2-Dehydro-3-deoxy-D-arabino-heptonate 7-phosphate => 3-Dehydroquinate. 2-Dehydro-3-deoxy-D-arabino-heptonate 7-phosphate <=> 3-Dehydroquinate + Orthophosphate (R03083, EC 4.2.3.4). Catalysed by 3-dehydroquinate synthase: ATC03_09460.
(3) 3-Dehydroquinate => 3-Dehydroshikimate. 3-Dehydroquinate <=> 3-Dehydroshikimate + H2O (R03084, EC 4.2.1.10). Catalysed by 3-dehydroquinate dehydratase II: ATC03_09465.
(4) 3-Dehydroshikimate => Shikimate. Reaction R02413. No gene is listed for this step.
(5) Shikimate => Shikimate 3-phosphate. ATP + Shikimate <=> ADP + Shikimate 3-phosphate (R02412, EC 2.7.1.71). Catalysed by shikimate kinase: ATC03_09455.
(6) Shikimate 3-phosphate => 5-O-(1-Carboxyvinyl)-3-phosphoshikimate. Phosphoenolpyruvate + Shikimate 3-phosphate <=> Orthophosphate + 5-O-(1-Carboxyvinyl)-3-phosphoshikimate (R03460, EC 2.5.1.19). Catalysed by 3-phosphoshikimate 1-carboxyvinyltransferase: ATC03_13875.
(7) 5-O-(1-Carboxyvinyl)-3-phosphoshikimate => Chorismate. 5-O-(1-Carboxyvinyl)-3-phosphoshikimate <=> Chorismate + Orthophosphate (R01714, EC 4.2.3.5). Catalysed by chorismate synthase: ATC03_09450.

[Tryptophan biosynthesis, chorismate => tryptophan (module M00023, partly present)]
(1) Chorismate => Anthranilate. Chorismate + Ammonia <=> Anthranilate + Pyruvate + H2O (R00985, EC 4.1.3.27). Catalysed by anthranilate synthase component I: ATC03_09585. Alternatively: Chorismate + L-Glutamine <=> Anthranilate + Pyruvate + L-Glutamate (R00986, EC 4.1.3.27). Catalysed by anthranilate synthase component I: ATC03_09585.
(2) Anthranilate => N-(5-Phospho-D-ribosyl)anthranilate. N-(5-Phospho-D-ribosyl)anthranilate + Diphosphate <=> Anthranilate + 5-Phospho-alpha-D-ribose 1-diphosphate (R01073, EC 2.4.2.18). Catalysed by anthranilate phosphoribosyltransferase: ATC03_10290.
(3) N-(5-Phospho-D-ribosyl)anthranilate <=> 1-(2-Carboxyphenylamino)-1-deoxy-D-ribulose 5-phosphate (R03509, EC 5.3.1.24). Catalysed by phosphoribosyl isomerase A: ATC03_12585.
(4) 1-(2-Carboxyphenylamino)-1-deoxy-D-ribulose 5-phosphate => Indoleglycerol phosphate. 1-(2-Carboxyphenylamino)-1-deoxy-D-ribulose 5-phosphate <=> Indoleglycerol phosphate + CO2 + H2O (R03508, EC 4.1.1.48). Catalysed by indole-3-glycerol phosphate synthase: ATC03_09600.
(5) Indoleglycerol phosphate => L-Tryptophan. L-Serine + Indoleglycerol phosphate <=> L-Tryptophan + D-Glyceraldehyde 3-phosphate + H2O (R02722, EC 4.2.1.20). Catalysed by tryptophan synthase alpha chain: ATC03_09610; tryptophan synthase beta chain: ATC03_09605.

[Arginine biosynthesis, glutamate => acetylcitrulline => arginine (module M00845, partly present)]
(1) L-Glutamate => N-Acetyl-L-glutamate. Reaction R00259 (ATC03_15750, ATC03_12465), as in step 1 of module M00028.
(2) N-Acetyl-L-glutamate => N-Acetyl-L-glutamate 5-phosphate. Reaction R02649 (ATC03_12460), as in step 2 of module M00028.
(3) N-Acetyl-L-glutamate 5-phosphate => N-Acetyl-L-glutamate 5-semialdehyde. Reaction R03443 (ATC03_12470), as in step 3 of module M00028.
(4) N-Acetyl-L-glutamate 5-semialdehyde => N-Acetylornithine. Reaction R02283 (ATC03_12455), as in step 4 of module M00028.
(5) N-Acetylornithine + Carbamoyl phosphate => N-Acetyl-L-citrulline. Reaction R07245. No gene is listed for this step.
(6) N-Acetyl-L-citrulline => L-Citrulline. Reaction R09107. No gene is listed for this step.
(7) L-Citrulline + L-Aspartate => N-(L-Arginino)succinate. ATP + L-Citrulline + L-Aspartate <=> AMP + Diphosphate + N-(L-Arginino)succinate (R01954, EC 6.3.4.5). Catalysed by argininosuccinate synthase: ATC03_18015.
(8) N-(L-Arginino)succinate => L-Arginine + Fumarate. N-(L-Arginino)succinate <=> Fumarate + L-Arginine (R01086, EC 4.3.2.1). Catalysed by argininosuccinate lyase: ATC03_12445.

[Phenylalanine biosynthesis, chorismate => phenylpyruvate => phenylalanine (module M00024, partly present)]
(1) Chorismate <=> Prephenate (R01715, EC 5.4.99.5). Catalysed by chorismate mutase: ATC03_17880.
(2) Prephenate => Phenylpyruvate. Prephenate <=> Phenylpyruvate + H2O + CO2 (R01373, EC 4.2.1.51). Catalysed by prephenate dehydratase: ATC03_01340.
(3) Phenylpyruvate => L-Phenylalanine. L-Phenylalanine + 2-Oxoglutarate <=> Phenylpyruvate + L-Glutamate (R00694, EC 2.6.1.1, 2.6.1.9). Catalysed by aspartate aminotransferase: ATC03_02800; histidinol-phosphate aminotransferase: ATC03_12600, ATC03_19415.

[Tyrosine biosynthesis, chorismate => HPP => tyrosine (module M00025, partly present)]
(1) Chorismate => Prephenate. Reaction R01715 (ATC03_17880), as in step 1 of module M00024.
(2) Prephenate => 3-(4-Hydroxyphenyl)pyruvate. Prephenate + NAD+ <=> 3-(4-Hydroxyphenyl)pyruvate + CO2 + NADH + H+ (R01728, EC 1.3.1.12). Catalysed by prephenate dehydrogenase: ATC03_12345.
(3) 3-(4-Hydroxyphenyl)pyruvate => L-Tyrosine. L-Tyrosine + 2-Oxoglutarate <=> 3-(4-Hydroxyphenyl)pyruvate + L-Glutamate (R00734, EC 2.6.1.1, 2.6.1.9). Catalysed by aspartate aminotransferase: ATC03_02800; histidinol-phosphate aminotransferase: ATC03_12600, ATC03_19415.

[Isoleucine biosynthesis, pyruvate => 2-oxobutanoate (module M00535, partly present)]
(1) Pyruvate => (R)-2-Methylmalate. Reaction R07399. No gene is listed for this step.
(2) (R)-2-Methylmalate => 2-Methylmaleate. (R)-2-Methylmalate <=> 2-Methylmaleate + H2O (R03896, EC 4.2.1.35). Catalysed by 3-isopropylmalate/(R)-2-methylmalate dehydratase large subunit: ATC03_08245; 3-isopropylmalate/(R)-2-methylmalate dehydratase small subunit: ATC03_08250.
(3) 2-Methylmaleate => D-erythro-3-Methylmalate. 2-Methylmaleate + H2O <=> D-erythro-3-Methylmalate (R03898, EC 4.2.1.35). Catalysed by 3-isopropylmalate/(R)-2-methylmalate dehydratase large subunit: ATC03_08245; 3-isopropylmalate/(R)-2-methylmalate dehydratase small subunit: ATC03_08250.
(4) D-erythro-3-Methylmalate => 2-Oxobutanoate. 2-Oxobutanoate + CO2 + NADH + H+ <=> D-erythro-3-Methylmalate + NAD+ (R00994, EC 1.1.1.85). Catalysed by 3-isopropylmalate dehydrogenase: ATC03_08115.

[Further reactions]
  L-Threonine => 2-Oxobutanoate. L-Threonine <=> 2-Oxobutanoate + Ammonia (R00996, EC 4.3.1.19). Catalysed by threonine dehydratase: ATC03_07010.
  L-Methionine => S-Adenosyl-L-methionine. Orthophosphate + Diphosphate + S-Adenosyl-L-methionine <=> ATP + L-Methionine + H2O (R00177, EC 2.5.1.6). Catalysed by S-adenosylmethionine synthetase: ATC03_09540.
  L-Arginine => L-Ornithine + Urea. L-Arginine + H2O <=> L-Ornithine + Urea (R00551, EC 3.5.3.1). Catalysed by arginase: ATC03_13670.
  O-Phospho-L-homoserine => L-Threonine. O-Phospho-L-homoserine + H2O <=> L-Threonine + Orthophosphate (R01466, EC 4.2.3.1). Catalysed by threonine synthase: ATC03_13610.
  L-Arogenate => L-Phenylalanine. L-Arogenate <=> L-Phenylalanine + H2O + CO2 (R00691, EC 4.2.1.51). Catalysed by prephenate dehydratase: ATC03_01340.
  L-Serine + L-Homocysteine => L-Cystathionine. L-Serine + L-Homocysteine <=> L-Cystathionine + H2O (R01290, EC 4.2.1.22). Catalysed by cystathionine beta-synthase: ATC03_03380.
  D-Ribose 5-phosphate => 5-Phospho-alpha-D-ribose 1-diphosphate. ATP + D-Ribose 5-phosphate <=> AMP + 5-Phospho-alpha-D-ribose 1-diphosphate (R01049, EC 2.7.6.1). Catalysed by ribose-phosphate pyrophosphokinase: ATC03_06790.
  L-Aspartate 4-semialdehyde => L-2,4-Diaminobutanoate. L-Glutamate + L-Aspartate 4-semialdehyde <=> 2-Oxoglutarate + L-2,4-Diaminobutanoate (R06977, EC 2.6.1.76). Catalysed by diaminobutyrate-2-oxoglutarate transaminase: ATC03_03935.
  Pyruvate => Oxaloacetate. ATP + Pyruvate + HCO3- <=> ADP + Orthophosphate + Oxaloacetate (R00344, EC 6.4.1.1). Catalysed by pyruvate carboxylase: ATC03_11650.
  3-Methyl-2-oxobutanoic acid => alpha-Isopropylmalate. alpha-Isopropylmalate + CoA <=> Acetyl-CoA + 3-Methyl-2-oxobutanoic acid + H2O (R01213, EC 2.3.3.13). Catalysed by 2-isopropylmalate synthase: ATC03_11285.
  alpha-Isopropylmalate => (2R,3S)-3-Isopropylmalate. (2R,3S)-3-Isopropylmalate <=> alpha-Isopropylmalate (R10170, EC 4.2.1.33). Catalysed by 3-isopropylmalate/(R)-2-methylmalate dehydratase large subunit: ATC03_08245; 3-isopropylmalate/(R)-2-methylmalate dehydratase small subunit: ATC03_08250.
  (2R,3S)-3-Isopropylmalate => 4-Methyl-2-oxopentanoate. (2R,3S)-3-Isopropylmalate + NAD+ <=> 4-Methyl-2-oxopentanoate + CO2 + NADH + H+ (R10052, EC 1.1.1.85). Catalysed by 3-isopropylmalate dehydrogenase: ATC03_08115.
  L-Aspartate <=> Oxaloacetate. L-Aspartate + 2-Oxoglutarate <=> Oxaloacetate + L-Glutamate (R00355, EC 2.6.1.1). Catalysed by aspartate aminotransferase: ATC03_02800.
  L-Glutamate => L-Glutamine. ATP + L-Glutamate + Ammonia <=> ADP + Orthophosphate + L-Glutamine (R00253, EC 6.3.1.2). Catalysed by glutamine synthetase: ATC03_10430, ATC03_10440.
  L-Glutamine => L-Glutamate. 2 L-Glutamate + NADP+ <=> L-Glutamine + 2-Oxoglutarate + NADPH + H+ (R00114, EC 1.4.1.13). Catalysed by glutamate synthase (NADPH) large chain: ATC03_09620; glutamate synthase (NADPH) small chain: gltD (ATC03_09625).
  L-Threonine <=> Glycine. L-Threonine <=> Glycine + Acetaldehyde (R00751, EC 4.1.2.48). Catalysed by threonine aldolase: ATC03_18710.
  Glycine <=> L-Serine. 5,10-Methylenetetrahydrofolate + Glycine + H2O <=> Tetrahydrofolate + L-Serine (R00945, EC 2.1.2.1). Catalysed by glycine hydroxymethyltransferase: ATC03_06035.
  L-Serine => Pyruvate. L-Serine <=> Pyruvate + Ammonia (R00220, EC 4.3.1.17, 4.3.1.19). Catalysed by L-serine dehydratase: ATC03_06610; threonine dehydratase: ATC03_07010.
  (S)-1-Pyrroline-5-carboxylate => L-Proline. L-Proline + NAD+ <=> (S)-1-Pyrroline-5-carboxylate + NADH + H+ (R01248, EC 1.5.1.2). Catalysed by pyrroline-5-carboxylate reductase: ATC03_01555.
  O-Phospho-L-serine => L-Cysteine. O-Phospho-L-serine + Hydrogen sulfide <=> L-Cysteine + Orthophosphate (R07274, EC 2.5.1.47). Catalysed by cysteine synthase: ATC03_13585.
  L-Histidinol => L-Histidine. L-Histidinol + 2 NAD+ + H2O <=> L-Histidine + 2 NADH + 2 H+ (R01158, EC 1.1.1.23). Catalysed by histidinol dehydrogenase: ATC03_11490.
  L-Leucine <=> 4-Methyl-2-oxopentanoate. L-Leucine + 2-Oxoglutarate <=> 4-Methyl-2-oxopentanoate + L-Glutamate (R01090, EC 2.6.1.42). Catalysed by branched-chain amino acid aminotransferase: ATC03_08120.

[Modules complete in this genome]
  Valine/isoleucine biosynthesis, pyruvate => valine / 2-oxobutanoate => isoleucine (M00019)
  Serine biosynthesis, glycerate-3P => serine (M00020)
  Cysteine biosynthesis, serine => cysteine (M00021)
  Histidine biosynthesis, PRPP => histidine (M00026)
  Ornithine biosynthesis, glutamate => ornithine (M00028)
  Formaldehyde assimilation, ribulose monophosphate pathway (M00345)
  Citrate cycle, first carbon oxidation, oxaloacetate => 2-oxoglutarate (M00010)
  Glycolysis, core module involving three-carbon compounds (M00002)
  PRPP biosynthesis, ribose-5P => PRPP (M00005)
  Pentose phosphate pathway, non-oxidative phase, fructose-6P => ribose-5P (M00007)
  Proline biosynthesis, glutamate => proline (M00015)
  Lysine biosynthesis, succinyl-DAP pathway, aspartate => lysine (M00016)
  Methionine biosynthesis, aspartate => homoserine => methionine (M00017)
  Threonine biosynthesis, aspartate => homoserine => threonine (M00018)
  Isoleucine biosynthesis, threonine => 2-oxobutanoate => isoleucine (M00570)
  Leucine biosynthesis, 2-oxoisovalerate => 2-oxoisocaproate (M00432)
